Phosphatidylethanolamine Biosynthesis PE(20:3(5Z,8Z,11Z)/15:0) (PW152311)

Organism: Bos taurus
Category: Metabolic
Propagated by homology from PW016364

Description:
Phosphatidylethanolamines (PE) are a class of phospholipids that incorporate a phosphoric acid headgroup into a diacylglycerol backbone. They are the second most abundant phospholipid in eukaryotic cell membranes, and contrary to phosphatidylcholine, it is concentrated with phosphatidylserine in the cell membrane's inner leaflet. In Homo sapiens, there exist two phosphatidylethanolamine biosynthesis pathways. In the visualization, all enzymes that are dark green in colour are membrane-localized. The first pathway synthesizes phosphatidylethanolamine from ethanolamine via the Kennedy pathway. First, the cytosol-localized enzyme choline/ethanolamine kinase catalyzes the conversion of choline into phosphocholine. Second, choline-phosphate cytidylyltransferase, localized to the endoplasmic reticulum membrane, catalyzes the conversion of phosphocholine to CDP-choline. Last, choline/ethanolaminephosphotransferase catalyzes phosphatidylcholine biosynthesis from CDP-choline. It requires either magnesium or manganese ions as cofactors. Phosphatidylethanolamine is also synthesized from phosphatidylserine at the mitochondrial inner membrane by phosphatidylserine decarboxylase. Phosphatidylserine, itself, is synthesized using a base-exchange reaction with phosphatidylcholine. This reaction is catalyzed by phosphatidylserine synthase which is located in the endoplasmic reticulum membrane.

Reactions among these elements:
1. Ethanolamine + Adenosine triphosphate => O-Phosphoethanolamine + Adenosine diphosphate + Hydrogen Ion; catalyst: Choline/ethanolamine kinase
2. Cytidine triphosphate + O-Phosphoethanolamine => Pyrophosphate + CDP-ethanolamine; catalyst: Ethanolamine-phosphate cytidylyltransferase (PCYT2)
3. CDP-ethanolamine + DG(20:3(5Z,8Z,11Z)/15:0/0:0) => Cytidine monophosphate + PE(20:3(5Z,8Z,11Z)/15:0); catalyst: Choline/ethanolaminephosphotransferase
4. PC(20:3(5Z,8Z,11Z)/15:0) + L-Serine => Choline + PS(20:3(5Z,8Z,11Z)/15:0); catalyst: Phosphatidylserine synthase
5. PS(20:3(5Z,8Z,11Z)/15:0) => PE(20:3(5Z,8Z,11Z)/15:0) + Carbon dioxide; catalyst: Phosphatidylserine decarboxylase

Proteins:
Ethanolamine-phosphate cytidylyltransferase (PCYT2, Q5EA75)

Metabolites:
Adenosine diphosphate; Adenosine triphosphate; Carbon dioxide; CDP-ethanolamine; Choline; Cytidine monophosphate; Cytidine triphosphate; DG(20:3(5Z,8Z,11Z)/15:0/0:0); Ethanolamine; Hydrogen Ion; L-Serine; O-Phosphoethanolamine; PC(20:3(5Z,8Z,11Z)/15:0); PE(20:3(5Z,8Z,11Z)/15:0); Phosphatidylcholine; PS(20:3(5Z,8Z,11Z)/15:0); Pyrophosphate